Purine and Pyrimidine Biosynthesis in an organism or community that the file does not name
Subsystem of iCHO3K_cho_prod_generic_unblocked (LewisLabUCSD/iCHO3K), a genome-scale metabolic model of an organism or community that the file does not name. It holds 15 reactions and 15 genes.
The model file names no subsystems; reactions are grouped by the subsystem or pathway that their identifiers have in BiGG, VMH, KEGG or MetaCyc, so a group may be only a fragment of its pathway.

1. phosphoribosylaminoimidazolecarboxamide formyltransferase, EC 2.1.2.3
   10-formyltetrahydrofolate + 5-amino-1-(5-phospho-d-ribosyl)imidazole-4-carboxamide <=> 5-formamido-1-(5-phospho-d-ribosyl)imidazole-4-carboxamide + 5,6,7,8-tetrahydrofolate  (cytosol)
   Genes: 100750895

2. IMP cyclohydrolase, EC 2.1.2.3, 3.5.4.10
   5-formamido-1-(5-phospho-d-ribosyl)imidazole-4-carboxamide => h2o + imp c10h11n4o8p  (cytosol)
   Genes: 100750895

3. adenylosuccinate synthase, EC 6.3.4.4
   l-aspartate(1-) + gtp c10h12n5o14p3 + imp c10h11n4o8p => n6-(1,2-dicarboxyethyl)-amp + gdp c10h12n5o11p2 + 2 proton + phosphate  (cytosol)
   Genes: 100767083 or 100751825

4. IMP dehydrogenase, EC 1.1.1.205
   h2o + imp c10h11n4o8p + nicotinamide adenine dinucleotide => proton + nicotinamide adenine dinucleotide - reduced + xanthosine 5'-phosphate  (cytosol)
   Genes: 100760550 or 100689398

5. GMP synthase, EC 6.3.5.2
   atp c10h12n5o13p3 + l-glutamine + h2o + xanthosine 5'-phosphate => amp c10h12n5o7p + l-glutamate(1-) + gmp c10h12n5o8p + 2 proton + diphosphate  (cytosol)
   Genes: 100756126

6. GMP reductase, EC 1.7.1.7
   gmp c10h12n5o8p + 2 proton + nicotinamide adenine dinucleotide phosphate - reduced => imp c10h11n4o8p + nicotinamide adenine dinucleotide phosphate + ammonium  (cytosol)
   Genes: 100758075 or 100765304

7. CTP synthase (glutamine), EC 6.3.4.2
   atp c10h12n5o13p3 + l-glutamine + h2o + Uridine 5'-triphosphate => adp c10h12n5o10p2 + ctp c9h12n3o14p3 + l-glutamate(1-) + 2 proton + phosphate  (cytosol)
   Genes: 100758964 or 100689101

8. dihydroorotase, EC 3.5.2.3
   (s)-dihydroorotate; (s)-4,5-dihydroorotate + h2o <=> n-carbamoyl-l-aspartate + proton  (cytosol)
   Genes: 100689232

9. orotidine-5'-phosphate decarboxylase, EC 4.1.1.23
   proton + orotidine 5'-phosphate => co2 + ump c9h11n2o9p  (cytosol)
   Genes: 100756786

10. orotate phosphoribosyltransferase, EC 2.4.2.10
   orotidine 5'-phosphate + diphosphate <=> orotate c5h3n2o4 + 5-phospho-alpha-d-ribose 1-diphosphate  (cytosol)
   Genes: 100756786

11. glutamine phosphoribosyldiphosphate amidotransferase, EC 2.4.2.14
   l-glutamine + h2o + 5-phospho-alpha-d-ribose 1-diphosphate => l-glutamate(1-) + diphosphate + 5-phospho-beta-d-ribosylamine  (cytosol)
   Genes: 100760149

12. phosphoribosylglycinamide synthase, EC 6.3.4.13
   atp c10h12n5o13p3 + glycine + 5-phospho-beta-d-ribosylamine => adp c10h12n5o10p2 + n1-(5-phospho-d-ribosyl)glycinamide + proton + phosphate  (cytosol)
   Genes: 100689446

13. phosphoribosylglycinamide formyltransferase, EC 2.1.2.2
   10-formyltetrahydrofolate + n1-(5-phospho-d-ribosyl)glycinamide => n2-formyl-n1-(5-phospho-d-ribosyl)glycinamide + proton + 5,6,7,8-tetrahydrofolate  (cytosol)
   Genes: 100689446

14. phosphoribosylformylglycinamidine synthase, EC 6.3.5.3
   atp c10h12n5o13p3 + n2-formyl-n1-(5-phospho-d-ribosyl)glycinamide + l-glutamine + h2o => adp c10h12n5o10p2 + 2-(formamido)-n1-(5-phospho-d-ribosyl)acetamidine + l-glutamate(1-) + proton + phosphate  (cytosol)
   Genes: 100760956

15. 2-(Formamido)-N1-(5-phosphoribosyl)acetamidine cyclo-ligase (ADP-forming) Purine metabolism EC:6.3.3.1
   atp c10h12n5o13p3 + 2-(formamido)-n1-(5-phospho-d-ribosyl)acetamidine => adp c10h12n5o10p2 + 5-amino-1-(5-phospho-d-ribosyl)imidazole + 2 proton + phosphate  (cytosol)
   Genes: 100689446